Glutathione metabolism in Roseobacter litoralis Och 149
Subsystem of KBase model GCF_000154785.2, a genome-scale metabolic model of Roseobacter litoralis Och 149. It holds 6 reactions and 12 genes.
The model file names no subsystems; reactions are grouped by the subsystem or pathway that their identifiers have in BiGG, VMH, KEGG or MetaCyc, so a group may be only a fragment of its pathway.

1. gamma-L-Glutamyl-L-cysteine:glycine ligase (ADP-forming) (rxn00351_c0), EC 6.3.2.3
   ATP + Glycine + gamma-Glutamylcysteine => ADP + Phosphate + GSH + H+  (cytosol)
   Genes: RLO149_RS17440

2. Glutathione:hydrogen-peroxide oxidoreductase (rxn00205_c0), EC 1.11.1.9
   H2O2 + 2 GSH => 2 H2O + Oxidized glutathione  (cytosol)
   Genes: RLO149_RS00300

3. glutathione:NADP+ oxidoreductase (rxn00086_c0), EC 1.6.4.2, 1.8.1.7
   NADP + 2 GSH <=> NADPH + H+ + Oxidized glutathione  (cytosol)
   Genes: RLO149_RS00600 and RLO149_RS04895

4. glutathione gamma-glutamylaminopeptidase (rxn00350_c0), EC 2.3.2.2, 3.4.19.13
   H2O + GSH <=> L-Glutamate + Cys-Gly  (cytosol)
   Genes: RLO149_RS06345 and RLO149_RS19005 and RLO149_RS13595

5. L-Glutamate:L-cysteine gamma-ligase (ADP-forming) (rxn00646_c0), EC 6.3.2.2
   ATP + L-Glutamate + L-Cysteine => ADP + Phosphate + H+ + gamma-Glutamylcysteine  (cytosol)
   Genes: RLO149_RS01945

6. L-cysteinylglycine dipeptidase (rxn00650_c0), EC 3.4.11.1, 3.4.11.2, 3.4.11.23
   H2O + Cys-Gly <=> Glycine + L-Cysteine  (cytosol)
   Genes: RLO149_RS00775 or RLO149_RS11380 or RLO149_RS12365 or RLO149_RS20740

Genes: RLO149_RS17440, RLO149_RS01945, RLO149_RS00775, RLO149_RS11380, RLO149_RS12365, RLO149_RS20740, RLO149_RS00300, RLO149_RS06345, RLO149_RS19005, RLO149_RS13595, RLO149_RS00600, RLO149_RS04895